KDO2-Lipid A biosynthesis in [Mannheimia] succiniciproducens MBEL55E
Subsystem of Mannheimia succiniciproducens MBEL55E SEED model (ModelSEED/ProjectNotebooks), a genome-scale metabolic model of [Mannheimia] succiniciproducens MBEL55E. It holds 14 reactions and 13 genes.

- UDP-N-acetylglucosamine + HMA -> UDP-3-O-(beta-hydroxymyristoyl)-N-acetylglucosamine + ACP in the cytosol. (R)-3-Hydroxytetradecanoly-[acyl-carrier-protein]:UDP-N-acetyl- (EC 2.3.1.129), encoded by peg.437.
- H2O + UDP-3-O-(beta-hydroxymyristoyl)-N-acetylglucosamine <-> Acetate + UDP-3-O-(beta-hydroxymyristoyl)-D-glucosamine in the cytosol. UDP-3-O-acetylglucosamine deacetylase (EC 3.5.1.-), encoded by peg.1555.
- UDP-3-O-(beta-hydroxymyristoyl)-D-glucosamine + HMA -> H+ + UDP-2,3-bis(3-hydroxytetradecanoyl)glucosamine + ACP in the cytosol. UDP-3-O-(3-hydroxymyristoyl)glucosamine acyltransferase (EC 2.3.1.-), encoded by peg.1808.
- H2O + UDP-2,3-bis(3-hydroxytetradecanoyl)glucosamine -> UMP + Lipid X in the cytosol. UDP-2,3-bis(3-hydroxytetradecanoyl)glucosamine diphosphatase (EC 3.6.1.-), encoded by peg.483.
- UDP-2,3-bis(3-hydroxytetradecanoyl)glucosamine + Lipid X <-> UDP + Lipid A disaccharide in the cytosol. UDP-2,3-bis(3-hydroxytetradecanoyl)-beta-D-glucosamine:2,3-bis-(3- (EC 2.4.1.182), encoded by peg.401.
- ATP + Lipid A disaccharide <-> ADP + Lipid IV(A) in the cytosol. ATP:2,3,2',3'-tetrakis(3-hydroxytetradecanoyl)-D-glucosaminyl-beta- (EC 2.7.1.130), encoded by peg.874.
- CMP-KDO + Lipid IV(A) <-> CMP + KDO-lipid IV(A) in the cytosol. 3-deoxy-D-manno-octulosonic acid transferase (EC 2.-.-.-), encoded by peg.1836.
- CMP-KDO + KDO-lipid IV(A) <-> CMP + kdo2-lipid iva in the cytosol. 3-deoxy-D-manno-octulosonic acid transferase (EC 2.-.-.-), encoded by peg.1836.
- kdo2-lipid iva + Dodecanoyl-ACP -> Lauroyl-KDO2-lipid IV(A) + ACP in the cytosol. Endotoxin Synthesis (lauroyl transferase) (EC 2.3.1.-), encoded by peg.1183.
- Lauroyl-KDO2-lipid IV(A) + Myristoyl-ACP -> kdo2-lipid a + ACP in the cytosol. Endotoxin Synthesis (myristoyl transferase) (EC 2.3.1.-), encoded by peg.816.
- H2O + Phosphoenolpyruvate + D-Arabinose5-phosphate -> Phosphate + H+ + 3-Deoxy-D-manno-octulosonate8-phosphate in the cytosol. 2-Dehydro-3-deoxy-D-octonate-8-phosphate (EC 2.5.1.55), encoded by peg.1117.
- H2O + 3-Deoxy-D-manno-octulosonate8-phosphate -> Phosphate + H+ + KDO in the cytosol. 3-Deoxy-D-manno-octulosonate-8-phosphate 8-phosphohydrolase (EC 3.1.3.45), encoded by peg.934.
- CTP + KDO -> PPi + CMP-KDO in the cytosol. CTP:3-deoxy-D-manno-octulosonate cytidylyltransferase (EC 2.7.7.38), encoded by peg.876.
- D-Arabinose5-phosphate <-> D-Ribulose5-phosphate in the cytosol. D-Arabinose-5-phosphate ketol-isomerase (EC 5.3.1.13), encoded by peg.935.